# Cardiolipin Biosynthesis CL(11:0/i-13:0/21:0/24:0) (SMP0614093)

Organism: Rattus norvegicus
Category: Metabolite Pathway / Metabolic
Propagated by homology from SMP0187290

## Description
Cardiolipin (CL) is an important component of the inner mitochondrial membrane where it constitutes about 20% of the total lipid composition. It is essential for the optimal function of numerous enzymes that are involved in mitochondrial energy metabolism (Wikipedia). Cardiolipin biosynthesis occurs mainly in the mitochondria, but there also exists an alternative synthesis route for CDP-diacylglycerol that takes place in the endoplasmic reticulum. This second route may supplement this pathway. All membrane-localized enzymes are coloured dark green in the image. First, dihydroxyacetone phosphate (or glycerone phosphate) from glycolysis is used by the cytosolic enzyme glycerol-3-phosphate dehydrogenase [NAD(+)] to synthesize sn-glycerol 3-phosphate. Second, the mitochondrial outer membrane enzyme glycerol-3-phosphate acyltransferase esterifies an acyl-group to the sn-1 position of sn-glycerol 3-phosphate to form 1-acyl-sn-glycerol 3-phosphate (lysophosphatidic acid or LPA). Third, the enzyme 1-acyl-sn-glycerol-3-phosphate acyltransferase converts LPA into phosphatidic acid (PA or 1,2-diacyl-sn-glycerol 3-phosphate) by esterifying an acyl-group to the sn-2 position of the glycerol backbone. PA is then transferred to the inner mitochondrial membrane to continue cardiolipin synthesis. Fourth, magnesium-dependent phosphatidate cytidylyltransferase catalyzes the conversion of PA into CDP-diacylglycerol. Fifth, CDP-diacylglycerol--glycerol-3-phosphate 3-phosphatidyltransferase synthesizes phosphatidylglycerophosphate (PGP). Sixth, phosphatidylglycerophosphatase and protein-tyrosine phosphatase dephosphorylates PGP to form phosphatidylglycerol (PG). Last, cardiolipin synthase catalyzes the synthesis of cardiolipin by transferring a phosphatidyl group from a second CDP-diacylglycerol to PG. It requires a divalent metal cation cofactor.

## References
PMID 15057822, PMID 22673903, PMID 15489334, PMID 15632090